iCN718 strain model 470.2929: PRO transport
Organism: Acinetobacter baumannii strain 470.2929
3 reactions and 4 genes.

reaction | equation | compartment | EC | gene rule | PMID
L-proline transport via ABC system | ATP C10H12N5O13P3 [cytosol] + H2O [cytosol] + L-Proline [extracellular space] → ADP C10H12N5O10P2 [cytosol] + H+ [cytosol] + Phosphate [cytosol] + L-Proline [cytosol] | several | - | ABAYE3090 | -
L proline reversible transport via proton symport | H+ [extracellular space] + L-Proline [extracellular space] → H+ [cytosol] + L-Proline [cytosol] | several | - | ABAYE1328 or ABAYE2834 | -
Na+/Proline-L symporter | Sodium [extracellular space] + L-Proline [extracellular space] → Sodium [cytosol] + L-Proline [cytosol] | several | - | ABAYE2105 | -